Phenylalanine metabolism in an organism or community that the file does not name
Subsystem of Tepidimicrobiaceae_MAG_01_testmultiplegenomes (TheMEMOLab/SalmonMicrobialGenomeAtlas_SMGA), a genome-scale metabolic model of an organism or community that the file does not name. It holds 9 reactions and 10 genes.

1. 3-deoxy-D-arabino-heptulosonate 7-phosphate synthetase, EC 2.5.1.54
   D-Erythrose 4-phosphate + H2O + Phosphoenolpyruvate → 2-Dehydro-3-deoxy-D-arabino-heptonate 7-phosphate + phosphate  (cytosol)
   Genes: Tepidimicrobiaceae_MAG_01__testmultiplegenomes.RAST.CDS.1690

2. 3-dehydroquinate synthase, EC 4.2.3.4
   2-Dehydro-3-deoxy-D-arabino-heptonate 7-phosphate → 3-Dehydroquinate + phosphate  (cytosol)
   Genes: Tepidimicrobiaceae_MAG_01__testmultiplegenomes.RAST.CDS.1009

3. 3-dehydroquinate dehydratase, irreversible, EC 4.2.1.10
   3-Dehydroquinate → 3-Dehydroshikimate + H2O  (cytosol)
   Genes: Tepidimicrobiaceae_MAG_01__testmultiplegenomes.RAST.CDS.1478

4. shikimate dehydrogenase, EC 1.1.1.25, 1.1.1.282
   3-Dehydroshikimate + H+ + NADPH ⇌ NADP+ + Shikimate  (cytosol)

5. shikimate kinase, EC 2.7.1.71
   ATP + Shikimate → ADP + H+ + Shikimate 5-phosphate  (cytosol)
   Genes: Tepidimicrobiaceae_MAG_01__testmultiplegenomes.RAST.CDS.1479

6. 3-phosphoshikimate 1-carboxyvinyltransferase, EC 2.5.1.19
   Phosphoenolpyruvate + Shikimate 5-phosphate ⇌ 5-O-(1-Carboxyvinyl)-3-phosphoshikimate + phosphate  (cytosol)
   Genes: Tepidimicrobiaceae_MAG_01__testmultiplegenomes.RAST.CDS.1010

7. chorismate synthase, EC 4.2.3.5
   5-O-(1-Carboxyvinyl)-3-phosphoshikimate → chorismate + phosphate  (cytosol)
   Genes: Tepidimicrobiaceae_MAG_01__testmultiplegenomes.RAST.CDS.1008

8. chorismate mutase, EC 5.4.99.5
   chorismate → Prephenate  (cytosol)
   Genes: Tepidimicrobiaceae_MAG_01__testmultiplegenomes.RAST.CDS.1428

9. Phenylalanine Transaminase, EC 2.6.1.1, 2.6.1.5, 2.6.1.57
   2-Oxoglutarate + L-phenylalanine ⇌ L-glutamate + keto-phenylpyruvate  (cytosol)
   Genes: (Tepidimicrobiaceae_MAG_01__testmultiplegenomes.RAST.CDS.1112 and Tepidimicrobiaceae_MAG_01__testmultiplegenomes.RAST.CDS.1112) or (Tepidimicrobiaceae_MAG_01__testmultiplegenomes.RAST.CDS.1900 or Tepidimicrobiaceae_MAG_01__testmultiplegenomes.RAST.CDS.1410)